Streptomyces coelicolor genome-scale model (spabinger/memosys): genome-scale metabolic model of Streptomyces coelicolor
File SCoelicolor.xml in the GitHub repository spabinger/memosys.
This is a reconstruction of the biochemical network of Streptomyces coelicolor.
Technical notes:The compartments included here have no volume defined; there are no reliable estimates available for those volumes yet.There are no kinetic functions defined for the reactions because this model only represents the chemical structure of the network (stoichiometry).Reactions for uptake and excretion are defined for some of the metabolites. All uptake reactions are constrained to zero flux and all excretion reactions are unconstrained.All genes are assigned to the cytosol. This has no physiological meaning, but it is necessary for the structure of the model.
The compartments included here have no volume defined; there are no reliable estimates available for those volumes yet.
There are no kinetic functions defined for the reactions because this model only represents the chemical structure of the network (stoichiometry).
Reactions for uptake and excretion are defined for some of the metabolites. All uptake reactions are constrained to zero flux and all excretion reactions are unconstrained.
All genes are assigned to the cytosol. This has no physiological meaning, but it is necessary for the structure of the model.
This SBML representation of the Streptomyces coelicolor metabolic network is made available under the Creative Commons Attribution-Share Alike 3.0 Unported Licence (see www.creativecommons.org).

The model has 1032 reactions, 1373 metabolites and 0 genes. Metabolites by compartment: cytosol 1268, boundary 105.
The model file names no subsystems; reactions are grouped by the subsystem or pathway that their identifiers have in BiGG, VMH, KEGG or MetaCyc, so a group may be only a fragment of its pathway.

Subsystems (reactions, genes):
- Reactions with no subsystem: 880, 0
- Transport: 152, 0

Biomass reaction biomass assembley (at 0.109 h-1 dilution rate) (artificial reaction): 47 ATP [cytosol] + 0.044 CARBOHYDRATE [cytosol] + 0.036 DNA [cytosol] + 0.11 PEPTIDOGLYCAN [cytosol] + 0.027 PHOSPHOLIPID [cytosol] + 0.412 Protein [cytosol] + 0.167 RNA [cytosol] + 0.03 SMALL MOLECULES [cytosol] + 0.018 TAG [cytosol] + 0.066 TEICH [cytosol] => 47 ADP [cytosol] + BIOMASS [boundary] + 47 PI [cytosol]